A KEGG organism pathway
Organism: Wolbachia endosymbiont of Drosophila ananassae (Prokaryotes > Bacteria > Alphaproteobacteria > Wolbachia)
The steps and any description are KEGG's general ones. This genome's genes are matched to them by orthology.

## Reaction sequence 1 (genes listed for only part of it)
1. GTP => 2,5-Diamino-6-(5-phospho-D-ribosylamino)pyrimidin-4(3H)-one. GTP + 4 H2O <=> Formate + 2,5-Diamino-6-(5-phospho-D-ribosylamino)pyrimidin-4(3H)-one + 2 Orthophosphate (R00425, EC 3.5.4.25). Catalysed by GTP cyclohydrolase II: EA652_0004.
2. 2,5-Diamino-6-(5-phospho-D-ribosylamino)pyrimidin-4(3H)-one => 5-Amino-6-(5'-phosphoribosylamino)uracil. 2,5-Diamino-6-(5-phospho-D-ribosylamino)pyrimidin-4(3H)-one + H2O <=> 5-Amino-6-(5'-phosphoribosylamino)uracil + Ammonia (R03459, EC 3.5.4.26). Catalysed by diaminohydroxyphosphoribosylaminopyrimidine deaminase / 5-amino-6-(5-phosphoribosylamino)uracil reductase: ribD (EA652_0700).
3. 5-Amino-6-(5'-phosphoribosylamino)uracil => 5-Amino-6-(5'-phospho-D-ribitylamino)uracil. 5-Amino-6-(5'-phospho-D-ribitylamino)uracil + NADP+ <=> 5-Amino-6-(5'-phosphoribosylamino)uracil + NADPH + H+ (R03458, EC 1.1.1.193). Catalysed by diaminohydroxyphosphoribosylaminopyrimidine deaminase / 5-amino-6-(5-phosphoribosylamino)uracil reductase: ribD.
4. 5-Amino-6-(5'-phospho-D-ribitylamino)uracil => 5-Amino-6-(1-D-ribitylamino)uracil. Reaction R07280. No gene is listed for this step.
5. New starting compound: D-Ribulose 5-phosphate => L-3,4-Dihydroxybutan-2-one 4-phosphate. D-Ribulose 5-phosphate <=> L-3,4-Dihydroxybutan-2-one 4-phosphate + Formate (R07281, EC 4.1.99.12). Catalysed by 3,4-dihydroxy 2-butanone 4-phosphate synthase: ribB (EA652_0501).
6. 5-Amino-6-(1-D-ribitylamino)uracil + L-3,4-Dihydroxybutan-2-one 4-phosphate => 6,7-Dimethyl-8-(D-ribityl)lumazine. 5-Amino-6-(1-D-ribitylamino)uracil + L-3,4-Dihydroxybutan-2-one 4-phosphate <=> 6,7-Dimethyl-8-(D-ribityl)lumazine + 2 H2O + Orthophosphate (R04457, EC 2.5.1.78). Catalysed by 6,7-dimethyl-8-ribityllumazine synthase: ribH (EA652_0220).
7. 6,7-Dimethyl-8-(D-ribityl)lumazine => Riboflavin. 2 6,7-Dimethyl-8-(D-ribityl)lumazine <=> Riboflavin + 5-Amino-6-(1-D-ribitylamino)uracil (R00066, EC 2.5.1.9). Catalysed by riboflavin synthase: ribE (EA652_0116).
8. Riboflavin => FMN. ATP + Riboflavin <=> ADP + FMN (R00549, EC 2.7.1.26). Catalysed by riboflavin kinase / FMN adenylyltransferase: ribF (EA652_0587).
9. FMN => FAD. ATP + FMN <=> Diphosphate + FAD (R00161, EC 2.7.7.2). Catalysed by riboflavin kinase / FMN adenylyltransferase: ribF.

## Further reactions
  Dimethylallyl phosphate + Reduced FMN => Prenylated FMNH2. Dimethylallyl phosphate + Reduced FMN <=> Prenylated FMNH2 + Orthophosphate (R11225, EC 2.5.1.129). Catalysed by flavin prenyltransferase: EA652_0387.

Name of this pathway: Riboflavin metabolism - Wolbachia endosymbiont of Drosophila ananassae
KEGG pathway wea00740
Class: Metabolism > Metabolism of cofactors and vitamins
